KBase model GCF_000092105.1: Exchange and demand reactions
Organism: Planctopirus limnophila DSM 3776
68 reactions.

Boundary reactions, extracellular space, leaves the system: CO2; Gly-Gln; Gly-Tyr; Gly-Phe; ala-L-asp-L; Thyminose; Gly-Cys; ala-L-glu-L; Gly-Leu; Nitrate; Salicin; Sorbitol; Dulcose; L-Isoleucine; D-Mannose; Hg2+; gly-glu-L; D-Mannitol; Sucrose; met-L-ala-L; Maltose; Nitrite; Ala-His; Ursin; Gly-Met; Aminoethanol; L-Leucine; Cys-Gly; H2S2O3; ala-L-Thr-L; 4-Hydroxy-benzylalcohol; D-Ribose; Ala-Gln; Cd2+; L-Valine; gly-pro-L; L-alanylglycine; Ala-Leu; gly-asn-L; L-Glutamate; GLUM; PPi; gly-asp-L; Pb; N-Acetyl-D-glucosamine; TRHL; D-Fructose.

Boundary reactions, extracellular space, both ways: Fe2+; Co2+; Zn2+; Mg; Cl-; Mn2+; fe3; D-Glucose; NH3; Na+; Phosphate; Ca2+; K+; O2; H+; H2O; Cu2+; Sulfate.

Boundary reactions, cytosol, leaves the system: glycogen(n-1); S-Adenosyl-4-methylthio-2-oxobutanoate; Biomass.